Biotin metabolism in Sphingomonas sp.
Subsystem of Sphingomonas_sp__MAG_02__testmultiplegenomes_RAST_fbamodel_SEED_model (TheMEMOLab/SalmonMicrobialGenomeAtlas_SMGA), a genome-scale metabolic model of Sphingomonas sp.. It holds 5 reactions and 5 genes.
The model file names no subsystems; reactions are grouped by the subsystem or pathway that their identifiers have in BiGG, VMH, KEGG or MetaCyc, so a group may be only a fragment of its pathway.

- ATP + BIOT → PPi + Biotinyl-5-AMP in the cytosol_0. Biotin:CoA ligase (AMP-forming) (EC 6.2.1.11, 6.3.4.10, 6.3.4.11), encoded by Sphingomonas_sp._MAG_02__testmultiplegenomes.RAST.CDS.2835.
- Biotinyl-5-AMP + Apo-[carboxylase] ⇌ AMP + H+ + Holo-[carboxylase] in the cytosol_0. Biotinyl-5'-AMP:apo-[carboxylase] ligase (AMP-forming) (EC 6.3.4.10, 6.3.4.11, 6.3.4.15), encoded by Sphingomonas_sp._MAG_02__testmultiplegenomes.RAST.CDS.2835.
- L-Alanine + H+ + Pimeloyl-CoA → CoA + CO2 + 8-Amino-7-oxononanoate in the cytosol_0. 6 Carboxyhexanoyl CoA L alanine C carboxyhexanoyltransferase decarboxylating (EC 2.3.1.47), encoded by Sphingomonas_sp._MAG_02__testmultiplegenomes.RAST.CDS.559 or Sphingomonas_sp._MAG_02__testmultiplegenomes.RAST.CDS.3359.
- S-Adenosyl-L-methionine + 8-Amino-7-oxononanoate ⇌ 7-8-Diaminononanoate + S-Adenosyl-4-methylthio-2-oxobutanoate in the cytosol_0. S-Adenosyl-L-methionine:8-amino-7-oxononanoate aminotransferase (EC 2.6.1.62), encoded by Sphingomonas_sp._MAG_02__testmultiplegenomes.RAST.CDS.561.
- ATP + CO2 + 7-8-Diaminononanoate → ADP + Phosphate + 3 H+ + Dethiobiotin in the cytosol_0. 7,8-Diaminononanoate:carbon-dioxide cyclo-ligase (EC 6.3.3.3), encoded by Sphingomonas_sp._MAG_02__testmultiplegenomes.RAST.CDS.560.

Genes: Sphingomonas_sp._MAG_02__testmultiplegenomes.RAST.CDS.2835, Sphingomonas_sp._MAG_02__testmultiplegenomes.RAST.CDS.561, Sphingomonas_sp._MAG_02__testmultiplegenomes.RAST.CDS.560, Sphingomonas_sp._MAG_02__testmultiplegenomes.RAST.CDS.559, Sphingomonas_sp._MAG_02__testmultiplegenomes.RAST.CDS.3359